P1_A7 (Mvgnu/glyclact): Transport, Outer Membrane Porin (part 2 of 2)
Organism: an organism or community that the file does not name
278 reactions and 12 genes.
The model file names no subsystems; reactions are grouped by the subsystem or pathway that their identifiers have in BiGG, VMH, KEGG or MetaCyc, so a group may be only a fragment of its pathway.

reaction | equation | compartment | EC | gene rule | PMID
Glycerol-2-phosphate transport via diffusion (extracellular to periplasm) | Glycerol 2-phosphate [extracellular space] ⇌ Glycerol 2-phosphate [periplasm] | several | - | KGOJKEHJ_00449 or KGOJKEHJ_01009 or KGOJKEHJ_02438 or KGOJKEHJ_03343 | -
Glycerol-3-phosphate transport via diffusion (extracellular to periplasm) | Glycerol 3-phosphate [extracellular space] ⇌ Glycerol 3-phosphate [periplasm] | several | - | KGOJKEHJ_00449 or KGOJKEHJ_01009 or KGOJKEHJ_02438 or KGOJKEHJ_03343 | -
D-glycerate transport via diffusion (extracellular to periplasm) | (R)-Glycerate [extracellular space] ⇌ (R)-Glycerate [periplasm] | several | - | KGOJKEHJ_00449 or KGOJKEHJ_01009 or KGOJKEHJ_02438 or KGOJKEHJ_03343 | -
Glycolate transport via diffusion (extracellular to periplasm) | Glycolate [extracellular space] ⇌ Glycolate [periplasm] | several | - | KGOJKEHJ_00449 or KGOJKEHJ_01009 or KGOJKEHJ_02438 or KGOJKEHJ_03343 | -
Glycerol transport via diffusion (extracellular to periplasm) | Glycerol [extracellular space] ⇌ Glycerol [periplasm] | several | - | KGOJKEHJ_00449 or KGOJKEHJ_01009 or KGOJKEHJ_02438 or KGOJKEHJ_03343 or KGOJKEHJ_03569 or KGOJKEHJ_03631 or KGOJKEHJ_03942 | -
Glycine transport via diffusion (extracellular to periplasm) | Glycine [extracellular space] ⇌ Glycine [periplasm] | several | - | KGOJKEHJ_00449 or KGOJKEHJ_01009 or KGOJKEHJ_02438 or KGOJKEHJ_03343 | -
GMP transport via diffusion (extracellular to periplasm) | GMP [extracellular space] ⇌ GMP [periplasm] | several | - | KGOJKEHJ_00449 or KGOJKEHJ_01009 or KGOJKEHJ_02438 or KGOJKEHJ_03343 | -
Guanosine transport via diffusion (extracellular to periplasm) | Guanosine [extracellular space] ⇌ Guanosine [periplasm] | several | - | KGOJKEHJ_00449 or KGOJKEHJ_01009 or KGOJKEHJ_02438 or KGOJKEHJ_03343 | -
Glutathione transport via diffusion (extracellular to periplasm) | Reduced glutathione [extracellular space] ⇌ Reduced glutathione [periplasm] | several | - | KGOJKEHJ_00449 or KGOJKEHJ_01009 or KGOJKEHJ_02438 or KGOJKEHJ_03343 | -
GTP transport via diffusion (extracellular to periplasm) | GTP [extracellular space] ⇌ GTP [periplasm] | several | - | KGOJKEHJ_00449 or KGOJKEHJ_01009 or KGOJKEHJ_02438 or KGOJKEHJ_03343 | -
Hydrogen peroxide transport via diffusion (external) | Hydrogen peroxide [extracellular space] ⇌ Hydrogen peroxide [periplasm] | several | - | KGOJKEHJ_00449 or KGOJKEHJ_01009 or KGOJKEHJ_02438 or KGOJKEHJ_03343 (can also be spontaneous) | -
H2O transport via diffusion (extracellular to periplasm) | H2O [extracellular space] ⇌ H2O [periplasm] | several | - | KGOJKEHJ_00449 or KGOJKEHJ_01009 or KGOJKEHJ_01036 or KGOJKEHJ_02438 or KGOJKEHJ_03343 or KGOJKEHJ_03569 or KGOJKEHJ_03942 (can also be spontaneous) | -
H2s transport via diffusion (extracellular to periplasm) | Hydrogen sulfide [extracellular space] ⇌ Hydrogen sulfide [periplasm] | several | - | KGOJKEHJ_00449 or KGOJKEHJ_01009 or KGOJKEHJ_02438 or KGOJKEHJ_03343 | -
Hydrogen transport via diffusion (extracellular to periplasm) | Hydrogen [extracellular space] ⇌ Hydrogen [periplasm] | several | - | KGOJKEHJ_00449 or KGOJKEHJ_01009 or KGOJKEHJ_02438 or KGOJKEHJ_03343 or KGOJKEHJ_03569 or KGOJKEHJ_03942 | -
Mercury (Hg+2) transport via diffusion (extracellular to periplasm) | Mercury charged 2 [extracellular space] ⇌ Mercury charged 2 [periplasm] | several | - | KGOJKEHJ_00449 or KGOJKEHJ_01009 or KGOJKEHJ_02438 or KGOJKEHJ_03343 | -
L-histidine transport via diffusion (extracellular to periplasm) | L-Histidine [extracellular space] ⇌ L-Histidine [periplasm] | several | - | KGOJKEHJ_00449 or KGOJKEHJ_01009 or KGOJKEHJ_02438 or KGOJKEHJ_03343 | -
L-homoserine transport via diffusion (extracellular to periplasm) | L-Homoserine [extracellular space] ⇌ L-Homoserine [periplasm] | several | - | KGOJKEHJ_00449 or KGOJKEHJ_01009 or KGOJKEHJ_02438 or KGOJKEHJ_03343 | -
3-(3-hydroxyphenyl)propionate transport via diffusion (extracellular to periplasm) | 3-(3-hydroxy-phenyl)propionate [extracellular space] ⇌ 3-(3-hydroxy-phenyl)propionate [periplasm] | several | - | KGOJKEHJ_00449 or KGOJKEHJ_01009 or KGOJKEHJ_02438 or KGOJKEHJ_03343 | -
Hexanoate transport via diffusion (extracellular to periplasm) | Hexanoate (n-C6:0) [extracellular space] ⇌ Hexanoate (n-C6:0) [periplasm] | several | - | KGOJKEHJ_00449 or KGOJKEHJ_01009 or KGOJKEHJ_02438 or KGOJKEHJ_03343 | -
Hypoxanthine transport via diffusion (extracellular to periplasm) | Hypoxanthine [extracellular space] ⇌ Hypoxanthine [periplasm] | several | - | KGOJKEHJ_00449 or KGOJKEHJ_01009 or KGOJKEHJ_02438 or KGOJKEHJ_03343 or KGOJKEHJ_03569 or KGOJKEHJ_03942 | -
Proton transport via diffusion (extracellular to periplasm) | H+ [extracellular space] ⇌ H+ [periplasm] | several | - | KGOJKEHJ_00449 or KGOJKEHJ_01009 or KGOJKEHJ_02438 or KGOJKEHJ_03343 or KGOJKEHJ_03569 or KGOJKEHJ_03942 | -
Citrate transport via diffusion extracellular to periplasm | Isocitrate [extracellular space] ⇌ Isocitrate [periplasm] | several | - | KGOJKEHJ_00449 or KGOJKEHJ_01009 or KGOJKEHJ_02438 or KGOJKEHJ_03343 | -
L-idonate transport via diffusion (extracellular to periplasm) | L-Idonate [extracellular space] ⇌ L-Idonate [periplasm] | several | - | KGOJKEHJ_00449 or KGOJKEHJ_01009 or KGOJKEHJ_02438 or KGOJKEHJ_03343 | -
L-isoleucine transport via diffusion (extracellular to periplasm) | L-Isoleucine [extracellular space] ⇌ L-Isoleucine [periplasm] | several | - | KGOJKEHJ_00449 or KGOJKEHJ_01009 or KGOJKEHJ_02438 or KGOJKEHJ_03343 or KGOJKEHJ_03569 or KGOJKEHJ_03942 | -
IMP transport via diffusion (extracellular to periplasm) | IMP [extracellular space] ⇌ IMP [periplasm] | several | - | KGOJKEHJ_00449 or KGOJKEHJ_01009 or KGOJKEHJ_02438 or KGOJKEHJ_03343 | -
Indole transport via diffusion (extracellular to periplasm) | Indole [extracellular space] ⇌ Indole [periplasm] | several | - | KGOJKEHJ_00449 or KGOJKEHJ_01009 or KGOJKEHJ_02438 or KGOJKEHJ_03343 | -
Inositol transport via diffusion (extracellular to periplasm) | Myo-Inositol [extracellular space] ⇌ Myo-Inositol [periplasm] | several | - | KGOJKEHJ_00449 or KGOJKEHJ_01009 or KGOJKEHJ_02438 or KGOJKEHJ_03343 | -
Isethionate transport via diffusion (extracellular to periplasm) | Isethionic acid [extracellular space] ⇌ Isethionic acid [periplasm] | several | - | KGOJKEHJ_00449 or KGOJKEHJ_01009 or KGOJKEHJ_02438 or KGOJKEHJ_03343 or KGOJKEHJ_03569 or KGOJKEHJ_03942 | -
Potassium transport via diffusion (extracellular to periplasm) | Potassium [extracellular space] ⇌ Potassium [periplasm] | several | - | KGOJKEHJ_00449 or KGOJKEHJ_01009 or KGOJKEHJ_02438 or KGOJKEHJ_03343 or KGOJKEHJ_03569 or KGOJKEHJ_03942 | -
L-alanyl-D-glutamate transport via diffusion (extracellular to periplasm) | L-alanine-D-glutamate [extracellular space] ⇌ L-alanine-D-glutamate [periplasm] | several | - | KGOJKEHJ_00449 or KGOJKEHJ_01009 or KGOJKEHJ_02438 or KGOJKEHJ_03343 | -
L-alanyl-L-glutamate transport via diffusion (extracellular to periplasm) | L-alanine-L-glutamate [extracellular space] ⇌ L-alanine-L-glutamate [periplasm] | several | - | KGOJKEHJ_00449 or KGOJKEHJ_01009 or KGOJKEHJ_02438 or KGOJKEHJ_03343 | -
Lactose transport via diffusion (extracellular to periplasm) | Lactose [extracellular space] ⇌ Lactose [periplasm] | several | - | KGOJKEHJ_00449 or KGOJKEHJ_01009 or KGOJKEHJ_02438 or KGOJKEHJ_03343 | -
L-leucine transport via diffusion (extracellular to periplasm) | L-Leucine [extracellular space] ⇌ L-Leucine [periplasm] | several | - | KGOJKEHJ_00449 or KGOJKEHJ_01009 or KGOJKEHJ_02438 or KGOJKEHJ_03343 or KGOJKEHJ_03569 or KGOJKEHJ_03942 | -
Lipoate transport via diffusion (extracellular to periplasm) | Lipoate [extracellular space] ⇌ Lipoate [periplasm] | several | - | KGOJKEHJ_00449 or KGOJKEHJ_01009 or KGOJKEHJ_02438 or KGOJKEHJ_03343 | -
L-lysine transport via diffusion (extracellular to periplasm) | L-Lysine [extracellular space] ⇌ L-Lysine [periplasm] | several | - | KGOJKEHJ_00449 or KGOJKEHJ_01009 or KGOJKEHJ_02438 or KGOJKEHJ_03343 or KGOJKEHJ_03569 or KGOJKEHJ_03942 | -
L-Lyxose transport via diffusion (extracellular to periplasm) | L-Lyxose [extracellular space] ⇌ L-Lyxose [periplasm] | several | - | KGOJKEHJ_00449 or KGOJKEHJ_01009 or KGOJKEHJ_02438 or KGOJKEHJ_03343 | -
L-lactate transport via diffusion (extracellular to periplasm) | L-Lactate [extracellular space] ⇌ L-Lactate [periplasm] | several | - | KGOJKEHJ_00449 or KGOJKEHJ_01009 or KGOJKEHJ_02438 or KGOJKEHJ_03343 | -
D-Malate transport via diffusion (extracellular to periplasm) | D-Malate [extracellular space] ⇌ D-Malate [periplasm] | several | - | KGOJKEHJ_00449 or KGOJKEHJ_01009 or KGOJKEHJ_02438 or KGOJKEHJ_03343 | -
Malate transport via diffusion (extracellular to periplasm) | L-Malate [extracellular space] ⇌ L-Malate [periplasm] | several | - | KGOJKEHJ_00449 or KGOJKEHJ_01009 or KGOJKEHJ_02438 or KGOJKEHJ_03343 | -
Mannose 6-phosphate transport via diffusion (extracellular to periplasm) | D-Mannose 6-phosphate [extracellular space] ⇌ D-Mannose 6-phosphate [periplasm] | several | - | KGOJKEHJ_00449 or KGOJKEHJ_01009 or KGOJKEHJ_02438 or KGOJKEHJ_03343 | -
2-O-alpha-mannosyl-D-glycerate transport via diffusion (extracellular to periplasm) | 2(alpha-D-Mannosyl)-D-glycerate [extracellular space] ⇌ 2(alpha-D-Mannosyl)-D-glycerate [periplasm] | several | - | KGOJKEHJ_00449 or KGOJKEHJ_01009 or KGOJKEHJ_02438 or KGOJKEHJ_03343 | -
D-mannose transport via diffusion (extracellular to periplasm) | D-Mannose [extracellular space] ⇌ D-Mannose [periplasm] | several | - | KGOJKEHJ_00449 or KGOJKEHJ_01009 or KGOJKEHJ_02438 or KGOJKEHJ_03343 | -
Melibiose transport via diffusion (extracellular to periplasm) | Melibiose [extracellular space] ⇌ Melibiose [periplasm] | several | - | KGOJKEHJ_00449 or KGOJKEHJ_01009 or KGOJKEHJ_02438 or KGOJKEHJ_03343 | -
Methanol transport via diffusion (extracellular to periplasm) | Methanol [extracellular space] ⇌ Methanol [periplasm] | several | - | KGOJKEHJ_00449 or KGOJKEHJ_01009 or KGOJKEHJ_02438 or KGOJKEHJ_03343 or KGOJKEHJ_03569 or KGOJKEHJ_03942 (can also be spontaneous) | -
D-methionine transport via diffusion (extracellular to periplasm) | D-Methionine [extracellular space] ⇌ D-Methionine [periplasm] | several | - | KGOJKEHJ_00449 or KGOJKEHJ_01009 or KGOJKEHJ_02438 or KGOJKEHJ_03343 | -
L-methionine S-oxide diffusion (extracellular) | L-Methionine Sulfoxide [extracellular space] ⇌ L-Methionine Sulfoxide [periplasm] | several | - | KGOJKEHJ_00449 or KGOJKEHJ_01009 or KGOJKEHJ_02438 or KGOJKEHJ_03343 | -
L-methionine R-oxide diffusion (extracellular) | L-methionine-R-sulfoxide [extracellular space] ⇌ L-methionine-R-sulfoxide [periplasm] | several | - | KGOJKEHJ_00449 or KGOJKEHJ_01009 or KGOJKEHJ_02438 or KGOJKEHJ_03343 | -
L-methionine transport via diffusion (extracellular to periplasm) | L-Methionine [extracellular space] ⇌ L-Methionine [periplasm] | several | - | KGOJKEHJ_00449 or KGOJKEHJ_01009 or KGOJKEHJ_02438 or KGOJKEHJ_03343 | -
Magnesium (Mg+2) transport via diffusion (extracellular to periplasm) | Magnesium [extracellular space] ⇌ Magnesium [periplasm] | several | - | KGOJKEHJ_00169 or KGOJKEHJ_00449 or KGOJKEHJ_01009 or KGOJKEHJ_02438 or KGOJKEHJ_03343 or KGOJKEHJ_03569 or KGOJKEHJ_03942 | -
S-methyl-L-methionine transport via diffusion (extracellular to periplasm) | S-Methyl-L-methionine [extracellular space] ⇌ S-Methyl-L-methionine [periplasm] | several | - | KGOJKEHJ_00449 or KGOJKEHJ_01009 or KGOJKEHJ_02438 or KGOJKEHJ_03343 | -
Mannitol transport via diffusion (extracellular to periplasm) | D-Mannitol [extracellular space] ⇌ D-Mannitol [periplasm] | several | - | KGOJKEHJ_00449 or KGOJKEHJ_01009 or KGOJKEHJ_02438 or KGOJKEHJ_03343 | -
Manganese (Mn+2) transport via diffusion (extracellular to periplasm) | Manganese [extracellular space] ⇌ Manganese [periplasm] | several | - | KGOJKEHJ_00449 or KGOJKEHJ_01009 or KGOJKEHJ_02438 or KGOJKEHJ_03343 or KGOJKEHJ_03569 or KGOJKEHJ_03942 | -
Molybdate transport via diffusion (extracellular to periplasm) | Molybdate [extracellular space] ⇌ Molybdate [periplasm] | several | - | KGOJKEHJ_00449 or KGOJKEHJ_01009 or KGOJKEHJ_02438 or KGOJKEHJ_03343 or KGOJKEHJ_03569 or KGOJKEHJ_03942 | -
Methanesulfonate transport via diffusion (extracellular to periplasm) | Methanesulfonate [extracellular space] ⇌ Methanesulfonate [periplasm] | several | - | KGOJKEHJ_00449 or KGOJKEHJ_01009 or KGOJKEHJ_02438 or KGOJKEHJ_03343 or KGOJKEHJ_03569 or KGOJKEHJ_03942 | -
Nitrious oxide transport via diffusion (extracellular to periplasm) | Nitrous oxide [extracellular space] ⇌ Nitrous oxide [periplasm] | several | - | KGOJKEHJ_00449 or KGOJKEHJ_01009 or KGOJKEHJ_02438 or KGOJKEHJ_03343 | -
Nicotinic acid transport via diffusion (extracellular to periplasm) | Nicotinate [extracellular space] ⇌ Nicotinate [periplasm] | several | - | KGOJKEHJ_00449 or KGOJKEHJ_01009 or KGOJKEHJ_02438 or KGOJKEHJ_03343 | -
Sodium transport via diffusion (extracellular to periplasm) | Sodium [extracellular space] ⇌ Sodium [periplasm] | several | - | KGOJKEHJ_00449 or KGOJKEHJ_01009 or KGOJKEHJ_02438 or KGOJKEHJ_03343 or KGOJKEHJ_03569 or KGOJKEHJ_03942 | -
Ammonia transport via diffusion (extracellular to periplasm) | Ammonium [extracellular space] ⇌ Ammonium [periplasm] | several | - | KGOJKEHJ_00449 or KGOJKEHJ_01009 or KGOJKEHJ_02438 or KGOJKEHJ_03343 or KGOJKEHJ_03569 or KGOJKEHJ_03942 (can also be spontaneous) | -
Nickel transport via diffusion (extracellular to periplasm) | Nickel [extracellular space] ⇌ Nickel [periplasm] | several | - | KGOJKEHJ_00449 or KGOJKEHJ_01009 or KGOJKEHJ_02438 or KGOJKEHJ_03343 or KGOJKEHJ_03569 or KGOJKEHJ_03942 | -
NMN transport via diffusion (extracellular to periplasm) | NMN [extracellular space] ⇌ NMN [periplasm] | several | - | KGOJKEHJ_00449 or KGOJKEHJ_01009 or KGOJKEHJ_02438 or KGOJKEHJ_03343 | -
Nitrite transport via diffusion (extracellular to periplasm) | Nitrite [extracellular space] ⇌ Nitrite [periplasm] | several | - | KGOJKEHJ_00449 or KGOJKEHJ_01009 or KGOJKEHJ_02438 or KGOJKEHJ_03343 or KGOJKEHJ_03569 or KGOJKEHJ_03942 | -
Nitrate transport via diffusion (extracellular to periplasm) | Nitrate [extracellular space] ⇌ Nitrate [periplasm] | several | - | KGOJKEHJ_00449 or KGOJKEHJ_01009 or KGOJKEHJ_02438 or KGOJKEHJ_03343 or KGOJKEHJ_03569 or KGOJKEHJ_03942 | -
Nitric oxide transport via diffusion (extracellular to periplasm) | Nitric oxide [extracellular space] ⇌ Nitric oxide [periplasm] | several | - | KGOJKEHJ_00449 or KGOJKEHJ_01009 or KGOJKEHJ_02438 or KGOJKEHJ_03343 | -
Superoxide anion transport via diffusion (extracellular to periplasm) | Superoxide anion [extracellular space] ⇌ Superoxide anion [periplasm] | several | - | KGOJKEHJ_00449 or KGOJKEHJ_01009 or KGOJKEHJ_02438 or KGOJKEHJ_03343 | -
Oxygen transport via diffusion (extracellular to periplasm) | O2 [extracellular space] ⇌ O2 [periplasm] | several | - | KGOJKEHJ_00449 or KGOJKEHJ_01009 or KGOJKEHJ_02438 or KGOJKEHJ_03343 (can also be spontaneous) | -
Oxaloacetate transport via diffusion extracellular to periplasm | Oxaloacetate [extracellular space] ⇌ Oxaloacetate [periplasm] | several | 5.3.2.2 | KGOJKEHJ_00449 or KGOJKEHJ_01009 or KGOJKEHJ_02438 or KGOJKEHJ_03343 | -
Octanoate transport via diffusion (extracellular to periplasm) | Octanoate (n-C8:0) [extracellular space] ⇌ Octanoate (n-C8:0) [periplasm] | several | - | KGOJKEHJ_00449 or KGOJKEHJ_01009 or KGOJKEHJ_02438 or KGOJKEHJ_03343 | -
Ornithine transport via diffusion (extracellular to periplasm) | Ornithine [extracellular space] ⇌ Ornithine [periplasm] | several | - | KGOJKEHJ_00449 or KGOJKEHJ_01009 or KGOJKEHJ_02438 or KGOJKEHJ_03343 | -
Orotate transport via diffusion (extracellular to periplasm) | Orotate [extracellular space] ⇌ Orotate [periplasm] | several | - | KGOJKEHJ_00449 or KGOJKEHJ_01009 or KGOJKEHJ_02438 or KGOJKEHJ_03343 | -
Phenethylacetaldehyde transport via diffusion (extracellular to periplasm) | Phenylacetaldehyde [extracellular space] ⇌ Phenylacetaldehyde [periplasm] | several | - | KGOJKEHJ_00449 or KGOJKEHJ_01009 or KGOJKEHJ_02438 or KGOJKEHJ_03343 | -
Phenethylamine transport via diffusion (extracellular to periplasm) | Phenethylamine [extracellular space] ⇌ Phenethylamine [periplasm] | several | - | KGOJKEHJ_00449 or KGOJKEHJ_01009 or KGOJKEHJ_02438 or KGOJKEHJ_03343 | -
Phosphoenolpyruvate transport via diffusion extracellular to periplasm | Phosphoenolpyruvate [extracellular space] ⇌ Phosphoenolpyruvate [periplasm] | several | - | KGOJKEHJ_00449 or KGOJKEHJ_01009 or KGOJKEHJ_03343 | -
L-phenylalanine transport via diffusion (extracellular to periplasm) | L-Phenylalanine [extracellular space] ⇌ L-Phenylalanine [periplasm] | several | - | KGOJKEHJ_00449 or KGOJKEHJ_01009 or KGOJKEHJ_02438 or KGOJKEHJ_03343 | -
Phosphate transport via diffusion (extracellular to periplasm) | Phosphate [extracellular space] ⇌ Phosphate [periplasm] | several | - | KGOJKEHJ_00449 or KGOJKEHJ_01009 or KGOJKEHJ_02438 or KGOJKEHJ_03343 or KGOJKEHJ_03569 or KGOJKEHJ_03942 | -
Pantothenate transport via diffusion (extracellular to periplasm) | (R)-Pantothenate [extracellular space] ⇌ (R)-Pantothenate [periplasm] | several | - | KGOJKEHJ_00449 or KGOJKEHJ_01009 or KGOJKEHJ_02438 or KGOJKEHJ_03343 | -
Propanal transport via diffusion (extracellular to periplasm) | Propanal [extracellular space] ⇌ Propanal [periplasm] | several | - | KGOJKEHJ_00449 or KGOJKEHJ_01009 or KGOJKEHJ_02438 or KGOJKEHJ_03343 | -
Propionate transport via diffusion | Propionate (n-C3:0) [extracellular space] ⇌ Propionate (n-C3:0) [periplasm] | several | - | KGOJKEHJ_00449 or KGOJKEHJ_01009 or KGOJKEHJ_02438 or KGOJKEHJ_03343 or KGOJKEHJ_03569 or KGOJKEHJ_03942 | -
3-phenylpropionate transport via diffusion (extracellular to periplasm) | Phenylpropanoate [extracellular space] ⇌ Phenylpropanoate [periplasm] | several | - | KGOJKEHJ_00449 or KGOJKEHJ_01009 or KGOJKEHJ_02438 or KGOJKEHJ_03343 | -
Phosphonate transport via diffusion (extracellular to periplasm) | Phosphonate [extracellular space] ⇌ Phosphonate [periplasm] | several | - | KGOJKEHJ_00449 or KGOJKEHJ_01009 or KGOJKEHJ_02438 or KGOJKEHJ_03343 | -
L-Prolinylglycine transport via diffusion (extracellular to periplasm) | L-Prolinylglycine [extracellular space] ⇌ L-Prolinylglycine [periplasm] | several | - | KGOJKEHJ_00449 or KGOJKEHJ_01009 or KGOJKEHJ_02438 or KGOJKEHJ_03343 | -
L-proline transport via diffusion (extracellular to periplasm) | L-Proline [extracellular space] ⇌ L-Proline [periplasm] | several | - | KGOJKEHJ_00449 or KGOJKEHJ_01009 or KGOJKEHJ_02438 or KGOJKEHJ_03343 | -
Phospho-L-serine transport via diffusion (extracellular to periplasm) | O-Phospho-L-serine [extracellular space] ⇌ O-Phospho-L-serine [periplasm] | several | - | KGOJKEHJ_00449 or KGOJKEHJ_01009 or KGOJKEHJ_02438 or KGOJKEHJ_03343 | -
Pseudouridine transport via diffusion (extracellular to periplasm) | Pseudouridine [extracellular space] ⇌ Pseudouridine [periplasm] | several | - | KGOJKEHJ_00449 or KGOJKEHJ_01009 or KGOJKEHJ_02438 or KGOJKEHJ_03343 | -
Putrescine transport via diffusion (extracellular to periplasm) | Putrescine [extracellular space] ⇌ Putrescine [periplasm] | several | - | KGOJKEHJ_00449 or KGOJKEHJ_01009 or KGOJKEHJ_02438 or KGOJKEHJ_03343 | -
Pyridoxamine transport via diffusion (extracellular) | Pyridoxamine [extracellular space] ⇌ Pyridoxamine [periplasm] | several | - | KGOJKEHJ_00449 or KGOJKEHJ_01009 or KGOJKEHJ_02438 or KGOJKEHJ_03343 | -
Pyridoxine transport via diffusion (extracellular) | Pyridoxine [extracellular space] ⇌ Pyridoxine [periplasm] | several | - | KGOJKEHJ_00449 or KGOJKEHJ_01009 or KGOJKEHJ_02438 or KGOJKEHJ_03343 | -
Pyridoxal transport via diffusion (extracellular) | Pyridoxal [extracellular space] ⇌ Pyridoxal [periplasm] | several | - | KGOJKEHJ_00449 or KGOJKEHJ_01009 or KGOJKEHJ_02438 or KGOJKEHJ_03343 | -
Pyruvate transport via diffusion (extracellular to periplasm) | Pyruvate [extracellular space] ⇌ Pyruvate [periplasm] | several | - | KGOJKEHJ_00449 or KGOJKEHJ_01009 or KGOJKEHJ_02438 or KGOJKEHJ_03343 or KGOJKEHJ_03569 or KGOJKEHJ_03942 | -
Quinate transport via diffusion (extracellular to periplasm) | Quinate [extracellular space] ⇌ Quinate [periplasm] | several | - | KGOJKEHJ_00449 or KGOJKEHJ_01009 or KGOJKEHJ_02438 or KGOJKEHJ_03343 | -
Ribose 5-phosphate transport via diffusion (extracellular to periplasm) | Alpha-D-Ribose 5-phosphate [extracellular space] ⇌ Alpha-D-Ribose 5-phosphate [periplasm] | several | - | KGOJKEHJ_00449 or KGOJKEHJ_01009 or KGOJKEHJ_02438 or KGOJKEHJ_03343 | -
Raffinose transport transport via diffusion extracellular to periplasm | Raffinose [extracellular space] ⇌ Raffinose [periplasm] | several | - | KGOJKEHJ_00449 or KGOJKEHJ_01009 or KGOJKEHJ_02438 or KGOJKEHJ_03343 | -
Ribose transport via diffusion (extracellular to periplasm) | D-Ribose [extracellular space] ⇌ D-Ribose [periplasm] | several | - | KGOJKEHJ_00449 or KGOJKEHJ_01009 or KGOJKEHJ_02438 or KGOJKEHJ_03343 | -
L-rhamnose transport via diffusion (extracellular to periplasm) | L-Rhamnose [extracellular space] ⇌ L-Rhamnose [periplasm] | several | - | KGOJKEHJ_00449 or KGOJKEHJ_01009 or KGOJKEHJ_02438 or KGOJKEHJ_03343 | -
D-sorbitol transport via diffusion (extracellular to periplasm) | D-Sorbitol [extracellular space] ⇌ D-Sorbitol [periplasm] | several | - | KGOJKEHJ_00449 or KGOJKEHJ_01009 or KGOJKEHJ_02438 or KGOJKEHJ_03343 | -
Selenate transport via diffusion (extracellular to periplasm) | Selenate [extracellular space] ⇌ Selenate [periplasm] | several | - | KGOJKEHJ_00449 or KGOJKEHJ_01009 or KGOJKEHJ_02438 or KGOJKEHJ_03343 | -
L-serine transport via diffusion (extracellular to periplasm) | L-Serine [extracellular space] ⇌ L-Serine [periplasm] | several | - | KGOJKEHJ_00449 or KGOJKEHJ_01009 or KGOJKEHJ_02438 or KGOJKEHJ_03343 | -
Shikimate transport via diffusion (extracellular to periplasm) | Shikimate [extracellular space] ⇌ Shikimate [periplasm] | several | - | KGOJKEHJ_00449 or KGOJKEHJ_01009 or KGOJKEHJ_02438 or KGOJKEHJ_03343 | -
Selenite transport via diffusion (extracellular to periplasm) | Selenite [extracellular space] ⇌ Selenite [periplasm] | several | - | KGOJKEHJ_00449 or KGOJKEHJ_01009 or KGOJKEHJ_02438 or KGOJKEHJ_03343 | -
Sulfite transport via diffusion (extracellular to periplasm) | Sulfite [extracellular space] ⇌ Sulfite [periplasm] | several | - | KGOJKEHJ_00449 or KGOJKEHJ_01009 or KGOJKEHJ_02438 or KGOJKEHJ_03343 or KGOJKEHJ_03569 or KGOJKEHJ_03942 | -
Sulfate transport via diffusion (extracellular to periplasm) | Sulfate [extracellular space] ⇌ Sulfate [periplasm] | several | - | KGOJKEHJ_00449 or KGOJKEHJ_01009 or KGOJKEHJ_02438 or KGOJKEHJ_03343 or KGOJKEHJ_03569 or KGOJKEHJ_03942 | -
Spermidine transport via diffusion (extracellular to periplasm) | Spermidine [extracellular space] ⇌ Spermidine [periplasm] | several | - | KGOJKEHJ_00449 or KGOJKEHJ_01009 or KGOJKEHJ_02438 or KGOJKEHJ_03343 | -
Succinate transport via diffusion (extracellular to periplasm) | Succinate [extracellular space] ⇌ Succinate [periplasm] | several | - | KGOJKEHJ_00449 or KGOJKEHJ_01009 or KGOJKEHJ_02438 or KGOJKEHJ_03343 | -
Sucrose transport transport via diffusion (extracellular to periplasm) | Sucrose [extracellular space] ⇌ Sucrose [periplasm] | several | - | KGOJKEHJ_00449 or KGOJKEHJ_01009 or KGOJKEHJ_02438 or KGOJKEHJ_03343 | -
Sucrose transport via permease | Sucrose [periplasm] → Sucrose [cytosol] | several | - | KGOJKEHJ_01376 | -
Sulfoaceate transport via diffusion (extracellular to periplasm) | Sulfoacetate [extracellular space] ⇌ Sulfoacetate [periplasm] | several | - | KGOJKEHJ_00449 or KGOJKEHJ_01009 or KGOJKEHJ_02438 or KGOJKEHJ_03343 or KGOJKEHJ_03569 or KGOJKEHJ_03942 | -
D Tagatose transport via diffusion extracellular to periplasm | D-Tagatose [extracellular space] ⇌ D-Tagatose [periplasm] | several | - | KGOJKEHJ_00449 or KGOJKEHJ_01009 or KGOJKEHJ_02438 or KGOJKEHJ_03343 | -
D-tartrate transport via diffusion (extracellular to periplasm) | D-tartrate [extracellular space] ⇌ D-tartrate [periplasm] | several | - | KGOJKEHJ_00449 or KGOJKEHJ_01009 or KGOJKEHJ_02438 or KGOJKEHJ_03343 | -
Tartrate transport via diffusion (extracellular to periplasm) | L-tartrate [extracellular space] ⇌ L-tartrate [periplasm] | several | - | KGOJKEHJ_00449 or KGOJKEHJ_01009 or KGOJKEHJ_02438 or KGOJKEHJ_03343 | -
Taurine transport via diffusion (extracellular to periplasm) | Taurine [extracellular space] ⇌ Taurine [periplasm] | several | - | KGOJKEHJ_00449 or KGOJKEHJ_01009 or KGOJKEHJ_02438 or KGOJKEHJ_03343 or KGOJKEHJ_03569 or KGOJKEHJ_03942 | -
Thiocyanate transport via diffusion (extracellular to periplasm) | Thiocyanate [extracellular space] ⇌ Thiocyanate [periplasm] | several | - | KGOJKEHJ_00449 or KGOJKEHJ_01009 or KGOJKEHJ_02438 or KGOJKEHJ_03343 | -
Tetrathionate transport via diffusion extracellular to periplasm | Tetrathionate [extracellular space] ⇌ Tetrathionate [periplasm] | several | - | KGOJKEHJ_00449 or KGOJKEHJ_01009 or KGOJKEHJ_02438 or KGOJKEHJ_03343 | -
Thymidine transport via diffusion (extracellular to periplasm) | Thymidine [extracellular space] ⇌ Thymidine [periplasm] | several | - | KGOJKEHJ_00449 or KGOJKEHJ_01009 or KGOJKEHJ_02438 or KGOJKEHJ_03343 | -
Thiamine transport via diffusion (extracellular to periplasm) | Thiamin [extracellular space] ⇌ Thiamin [periplasm] | several | - | KGOJKEHJ_00449 or KGOJKEHJ_01009 or KGOJKEHJ_02438 or KGOJKEHJ_03343 | -
Phospho-L-threonine transport via diffusion (extracellular to periplasm) | L-Threonine O-3-phosphate [extracellular space] ⇌ L-Threonine O-3-phosphate [periplasm] | several | - | KGOJKEHJ_00449 or KGOJKEHJ_01009 or KGOJKEHJ_02438 or KGOJKEHJ_03343 | -
L-threonine transport via diffusion (extracellular to periplasm) | L-Threonine [extracellular space] ⇌ L-Threonine [periplasm] | several | - | KGOJKEHJ_00449 or KGOJKEHJ_01009 or KGOJKEHJ_02438 or KGOJKEHJ_03343 | -
Thymine transport via diffusion (extracellular to periplasm) | Thymine [extracellular space] ⇌ Thymine [periplasm] | several | - | KGOJKEHJ_00449 or KGOJKEHJ_01009 or KGOJKEHJ_02438 or KGOJKEHJ_03343 | -
Trimethylamine N-oxide transport via diffusion (extracellular to periplasm) | Trimethylamine N-oxide [extracellular space] ⇌ Trimethylamine N-oxide [periplasm] | several | - | KGOJKEHJ_00449 or KGOJKEHJ_01009 or KGOJKEHJ_02438 or KGOJKEHJ_03343 | -
Trimethylamine transport via diffusion (extracellular to periplasm) | Trimethylamine [extracellular space] ⇌ Trimethylamine [periplasm] | several | - | KGOJKEHJ_00449 or KGOJKEHJ_01009 or KGOJKEHJ_02438 or KGOJKEHJ_03343 | -
Trehalose transport via diffusion (extracellular to periplasm) | Trehalose [extracellular space] ⇌ Trehalose [periplasm] | several | - | KGOJKEHJ_00449 or KGOJKEHJ_01009 or KGOJKEHJ_02438 or KGOJKEHJ_03343 | -
L-tryptophan transport via diffusion (extracellular to periplasm) | L-Tryptophan [extracellular space] ⇌ L-Tryptophan [periplasm] | several | - | KGOJKEHJ_00449 or KGOJKEHJ_01009 or KGOJKEHJ_02438 or KGOJKEHJ_03343 | -
Thiosulfate transport via diffusion (extracellular to periplasm) | Thiosulfate [extracellular space] ⇌ Thiosulfate [periplasm] | several | - | KGOJKEHJ_00449 or KGOJKEHJ_01009 or KGOJKEHJ_02438 or KGOJKEHJ_03343 or KGOJKEHJ_03569 or KGOJKEHJ_03942 | -
Tetracycline transport via diffusion (extracellular to periplasm) | Tetracycline [extracellular space] ⇌ Tetracycline [periplasm] | several | - | KGOJKEHJ_00449 or KGOJKEHJ_01009 or KGOJKEHJ_02438 or KGOJKEHJ_03343 | -
Tyramine transport via diffusion (extracellular to periplasm) | Tyramine [extracellular space] ⇌ Tyramine [periplasm] | several | - | KGOJKEHJ_00449 or KGOJKEHJ_01009 or KGOJKEHJ_02438 or KGOJKEHJ_03343 | -
Phopho-L-tyrosine transport via diffusion (extracellular to periplasm) | Phosphotyrosine [extracellular space] ⇌ Phosphotyrosine [periplasm] | several | - | KGOJKEHJ_00449 or KGOJKEHJ_01009 or KGOJKEHJ_02438 or KGOJKEHJ_03343 | -
L-tyrosine transport via diffusion (extracellular to periplasm) | L-Tyrosine [extracellular space] ⇌ L-Tyrosine [periplasm] | several | - | KGOJKEHJ_00449 or KGOJKEHJ_01009 or KGOJKEHJ_02438 or KGOJKEHJ_03343 | -
UDP-N-acetyl-D-glucosamine transport via diffusion (extracellular to periplasm) | UDP-N-acetyl-D-glucosamine [extracellular space] ⇌ UDP-N-acetyl-D-glucosamine [periplasm] | several | - | KGOJKEHJ_00449 or KGOJKEHJ_01009 or KGOJKEHJ_02438 or KGOJKEHJ_03343 | -
UDP-N-acetyl-D-galactosamine transport via diffusion (extracellular to periplasm) | UDP-N-acetyl-D-galactosamine [extracellular space] ⇌ UDP-N-acetyl-D-galactosamine [periplasm] | several | - | KGOJKEHJ_00449 or KGOJKEHJ_01009 or KGOJKEHJ_02438 or KGOJKEHJ_03343 | -
UDPgalactose transport via diffusion (extracellular to periplasm) | UDPgalactose [extracellular space] ⇌ UDPgalactose [periplasm] | several | - | KGOJKEHJ_00449 or KGOJKEHJ_01009 or KGOJKEHJ_02438 or KGOJKEHJ_03343 | -
UDP-D-glucuronate transport via diffusion (extracellular to periplasm) | UDP-D-glucuronate [extracellular space] ⇌ UDP-D-glucuronate [periplasm] | several | - | KGOJKEHJ_00449 or KGOJKEHJ_01009 or KGOJKEHJ_02438 or KGOJKEHJ_03343 | -
UDPglucose transport via diffusion (extracellular to periplasm) | UDPglucose [extracellular space] ⇌ UDPglucose [periplasm] | several | - | KGOJKEHJ_00449 or KGOJKEHJ_01009 or KGOJKEHJ_02438 or KGOJKEHJ_03343 | -
UMP transport via diffusion (extracellular to periplasm) | UMP [extracellular space] ⇌ UMP [periplasm] | several | - | KGOJKEHJ_00449 or KGOJKEHJ_01009 or KGOJKEHJ_02438 or KGOJKEHJ_03343 | -
Uric acid transport | Urate [extracellular space] ⇌ Urate [periplasm] | several | - | KGOJKEHJ_00449 or KGOJKEHJ_01009 or KGOJKEHJ_02438 or KGOJKEHJ_03343 | -
Uracil transport via diffusion (extracellular to periplasm) | Uracil [extracellular space] ⇌ Uracil [periplasm] | several | - | KGOJKEHJ_00449 or KGOJKEHJ_01009 or KGOJKEHJ_02438 or KGOJKEHJ_03343 | -
Urea transport via diffusion (extracellular to periplasm) | Urea [extracellular space] ⇌ Urea [periplasm] | several | - | KGOJKEHJ_00449 or KGOJKEHJ_01009 or KGOJKEHJ_02438 or KGOJKEHJ_03343 | -
L-valine transport via diffusion (extracellular to periplasm) | L-Valine [extracellular space] ⇌ L-Valine [periplasm] | several | - | KGOJKEHJ_00449 or KGOJKEHJ_01009 or KGOJKEHJ_02438 or KGOJKEHJ_03343 or KGOJKEHJ_03569 or KGOJKEHJ_03942 | -
Xanthine transport via diffusion (extracellular to periplasm) | Xanthine [extracellular space] ⇌ Xanthine [periplasm] | several | - | KGOJKEHJ_00449 or KGOJKEHJ_01009 or KGOJKEHJ_02438 or KGOJKEHJ_03343 | -
XMP transport via diffusion (extracellular to periplasm) | Xanthosine 5'-phosphate [extracellular space] ⇌ Xanthosine 5'-phosphate [periplasm] | several | - | KGOJKEHJ_00449 or KGOJKEHJ_01009 or KGOJKEHJ_02438 or KGOJKEHJ_03343 | -
Xanthosine transport via diffusion (extracellular to periplasm) | Xanthosine [extracellular space] ⇌ Xanthosine [periplasm] | several | - | KGOJKEHJ_00449 or KGOJKEHJ_01009 or KGOJKEHJ_02438 or KGOJKEHJ_03343 | -
L-xylulose transport via diffusion (extracellular to periplasm) | L-Xylulose [extracellular space] ⇌ L-Xylulose [periplasm] | several | - | KGOJKEHJ_00449 or KGOJKEHJ_01009 or KGOJKEHJ_02438 or KGOJKEHJ_03343 | -
D-xylose transport via diffusion (extracellular to periplasm) | D-Xylose [extracellular space] ⇌ D-Xylose [periplasm] | several | - | KGOJKEHJ_00449 or KGOJKEHJ_01009 or KGOJKEHJ_02438 or KGOJKEHJ_03343 | -
Zinc (Zn+2) transport via diffusion (extracellular to periplasm) | Zinc [extracellular space] ⇌ Zinc [periplasm] | several | - | KGOJKEHJ_00449 or KGOJKEHJ_01009 or KGOJKEHJ_02438 or KGOJKEHJ_03343 or KGOJKEHJ_03569 or KGOJKEHJ_03942 | -